One subsystem of AGORA2 Clostridium papyrosolvens C7, a genome-scale metabolic model of Clostridium papyrosolvens C7, version 2.01: 4 reactions and 3 genes.

- Acetyl-CoA + L-glutamate => N-acetyl-L-glutamate(2-) + CoA + H+ in the cytosol. N-acetylglutamate synthase (EC 2.3.1.1), encoded by L323_RS32935.
- 2-acetamido-5-oxopentanoate + NADP+ + phosphate <=> N-acetyl-L-gamma-glutamyl phosphate(3-) + H+ + NADPH in the cytosol. N-acetyl-g-glutamyl-phosphate reductase (EC 1.2.1.38), encoded by L323_RS39230.
- L-Glutamate 5-semialdehyde => 1-Pyrroline-5-carboxylate + H2O + H+ in the cytosol. L-Glutamate 5-Semialdehyde Dehydratase (Spontaneous), no gene assigned.
- Carbamoyl phosphate + Ornithine <=> L-citrulline + H+ + phosphate in the cytosol. ornithine carbamoyltransferase (EC 2.1.3.3), encoded by L323_RS39255.

Genes: L323_RS32935, L323_RS39230, L323_RS39255

Subsystem: Urea cycle